Pathway: Flagellar assembly - Streptomyces sp. MOE7
KEGG pathway stro02040
Organism: Streptomyces sp. MOE7 (Prokaryotes > Bacteria > Actinomycetota > Streptomyces)
Derived from the reference map by orthology, which does not show that the pathway is active here.
Class: Cellular Processes > Cell motility

Genes:
- STRMOE7_13050: RNA polymerase subunit sigma-70 [K03086]
- STRMOE7_27555: RNA polymerase sigma factor WhiG [K02405]
